KBase model GCF_000014125.1: One carbon pool by folate
Organism: Clostridium novyi NT
8 reactions and 6 genes.
The model file names no subsystems; reactions are grouped by the subsystem or pathway that their identifiers have in BiGG, VMH, KEGG or MetaCyc, so a group may be only a fragment of its pathway.

1. 5,10-methylenetetrahydrofolate:NADP+ oxidoreductase (rxn00907_c0), EC 1.5.1.5
   NADP + 5-10-Methylenetetrahydrofolate ⇌ NADPH + 5-10-Methenyltetrahydrofolate  (cytosol)
   Genes: NT01CX_RS05480

2. 5,10-Methenyltetrahydrofolate 5-hydrolase(decyclizing) (rxn01211_c0), EC 3.5.4.9
   H2O + 5-10-Methenyltetrahydrofolate ⇌ H+ + 10-Formyltetrahydrofolate  (cytosol)
   Genes: NT01CX_RS00875 or NT01CX_RS05480

3. Formate:tetrahydrofolate ligase (ADP-forming) (rxn00690_c0), EC 6.3.4.3
   ATP + Formate + Tetrahydrofolate ⇌ ADP + Phosphate + 10-Formyltetrahydrofolate  (cytosol)
   Genes: NT01CX_RS00875

4. 5-Formiminotetrahydrofolate ammonia-lyase (cyclizing) (rxn01654_c0), EC 4.3.1.4
   NH3 + 5-10-Methenyltetrahydrofolate → 2 H+ + 5-Formiminotetrahydrofolate  (cytosol)
   Genes: NT01CX_RS04605

5. 5-Formyltetrahydrofolate cyclo-ligase (ADP-forming) (rxn01653_c0), EC 6.3.3.2
   ATP + 5-Formyltetrahydrofolate → ADP + Phosphate + 5-10-Methenyltetrahydrofolate  (cytosol)
   Genes: NT01CX_RS03910

6. 5,6,7,8-Tetrahydrofolate:NADP+ oxidoreductase (rxn00686_c0), EC 1.5.1.3
   NADP + Tetrahydrofolate ⇌ NADPH + H+ + Dihydrofolate  (cytosol)
   Genes: NT01CX_RS01690 and NT01CX_RS06410

7. Dihydrofolate:NADP+ oxidoreductase (rxn01602_c0), EC 1.5.1.3
   NADP + Dihydrofolate ⇌ NADPH + H+ + Folate  (cytosol)
   Genes: NT01CX_RS01690 and NT01CX_RS06410

8. 5-methyltetrahydrofolate:NAD+ oxidoreductase (rxn04954_c0), EC 1.5.1.20
   NADH + H+ + 5-10-Methylenetetrahydrofolate → NAD + 5-Methyltetrahydrofolate  (cytosol)